One subsystem of 34062.31 (emmamglass/PATHGENN), a genome-scale metabolic model of Faucicola osloensis: 6 reactions and 6 genes.
The model file names no subsystems; reactions are grouped by the subsystem or pathway that their identifiers have in BiGG, VMH, KEGG or MetaCyc, so a group may be only a fragment of its pathway.
Gene identifiers with a prefix, such as ful:C4N20_04100, appear to be sequence matches in KEGG and can belong to other species.

1. Mannose-1-Phosphate Guanylyltransferase, EC 2.7.7.13
   D-Mannose1-phosphate + GTP => GDP-mannose + PPi  (cytosol)
   Genes: ful:C4N20_04100 or nja:NSJP_0212

2. D-Fructose 1-phosphate D-glyceraldehyde-3-phosphate-lyase, EC 4.1.2.13
   D-fructose-1-phosphate <=> Glycerone-phosphate + D-Glyceraldehyde  (cytosol)
   Genes: mos:AXE82_01010

3. Protein-N(pai)-phosphohistidine:sugar N(pai)-phosphotransferase, EC 2.7.1.69
   beta-D-Mannose + Protein N-pros-phosphohistidine <=> D-mannose-6-phosphate + Protein histidine  (cytosol)
   Genes: lzh:D1B17_12095

4. D-Mannose 6-phosphate 1,6-phosphomutase, EC 5.4.2.8
   D-Mannose1-phosphate <=> D-mannose-6-phosphate  (cytosol)
   Genes: mos:AXE82_09875

5. D-Allose-6-Phosphate Aldose-Ketose-Isomerase, EC 5.3.1.-
   D-Allose 6-phosphate <=> Allulose 6-phosphate  (cytosol)
   Genes: dfg:B0537_15720

6. alpha-D-Glucose aldose-ketose-isomerase, EC 5.3.1.5
   ALPHA-D-GLUCOSE <=> D-Fructose  (cytosol)

Genes: ful:C4N20_04100, nja:NSJP_0212, mos:AXE82_01010, lzh:D1B17_12095, mos:AXE82_09875, dfg:B0537_15720

Subsystem: Fructose and mannose metabolism